One subsystem of 2775506928_genes (wtscott31/megasphaera-mjr8396c-gem), a genome-scale metabolic model of an organism or community that the file does not name: 9 reactions and 5 genes.

1. 4-Hydroxybenzaldehyde:NADP+ oxidoreductase, EC 1.2.1.96
   H2O + NADP + p-Hydroxybenzaldehyde ⇌ 2 H+ + NADPH + 4-Hydroxybenzoate  (cytosol)
   Genes: 2776383028 or 2776383276

2. Phenylethylalcohol:NAD+ oxidoreductase, EC 1.1.1.1
   NAD + 2-phenylethanol ⇌ H+ + NADH + alpha-Tolualdehyde  (cytosol)
   Genes: 2776383206

3. (R)-2-Methylmalate hydro-lyase, EC 4.2.1.35
   D-Citramalate ⇌ H2O + Citraconate  (cytosol)
   Genes: 2776383423 and 2776383424

4. 4-Hydroxyphenylethanol:NAD+ oxidoreductase, EC 1.1.1.1
   NAD + Tyrosol ⇌ H+ + NADH + 4-Hydroxyphenylacetaldehyde  (cytosol)
   Genes: 2776383206

5. p-Methylbenzaldehyde:NADP+ oxidoreductase, EC 1.2.1.28
   H2O + NADP + p-Tolualdehyde ⇌ 2 H+ + NADPH + Toluate  (cytosol)

6. Benzaldehyde dehydrogenase, EC 1.2.1.28
   H2O + NAD + p-Tolualdehyde ⇌ 2 H+ + NADH + Toluate  (cytosol)

7. rxn03934, EC 1.2.1.28
   H2O + NADP + o-Tolualdehyde ⇌ 2 H+ + NADPH + o-Toluate  (cytosol)

8. rxn03935, EC 1.2.1.28
   H2O + NADP + m-Tolualdehyde ⇌ 2 H+ + NADPH + m-toluate  (cytosol)

9. Benzaldehyde dehydrogenase, EC 1.2.1.28
   H2O + NAD + m-Tolualdehyde ⇌ 2 H+ + NADH + m-toluate  (cytosol)

Subsystem: 2,5-xylenol and 3,5-xylenol degradation